Path2Models BMID000000141571: Tropane, piperidine and pyridine alkaloid biosynthesis
Organism: Corynebacterium diphtheriae (strain HC02)
2 reactions and 4 genes.
The model assigns no subsystems; reactions are grouped by the KEGG pathway of their KEGG reaction, so a group may be only a fragment of its pathway. Arrows are two-way because the pipeline did not curate directions.

1. L-Phenylalanine:2-oxoglutarate aminotransferase (MNXR32168_i), EC 2.6.1.1, 2.6.1.24, 2.6.1.42, 2.6.1.5, 2.6.1.57, 2.6.1.58, 2.6.1.60, 2.6.1.7, 2.6.1.9
   2-oxoglutarate + L-phenylalanine <=> keto-phenylpyruvate + L-glutamate  (intracellular)
   Genes: CDHC02_0183 or CDHC02_1452 or CDHC02_1552 or MetaCyc_GI5N_220_MONOMER
   KEGG R00694

2. L-phenylalanine:pyruvate aminotransferase (MNXR8072_i), EC 2.6.1.58
   pyruvate + L-phenylalanine <=> keto-phenylpyruvate + L-alanine zwitterion  (intracellular)
   Genes: CDHC02_0183 or CDHC02_1452 or CDHC02_1552
   KEGG R00692